One subsystem of Thermoanaerobacter sp. X514 SEED model (ModelSEED/ProjectNotebooks), a genome-scale metabolic model of Thermoanaerobacter sp. X514: 3 reactions and 2 genes.

1. Acetyl-CoA:D-glucosamine-1-phosphate N-acetyltransferase, EC 2.3.1.157
   Acetyl-CoA + D-Glucosamine1-phosphate => CoA + H+ + N-Acetyl-D-glucosamine1-phosphate  (cytosol)
   Genes: peg.570

2. UTP:N-acetyl-alpha-D-glucosamine-1-phosphate uridylyltransferase, EC 2.7.7.23
   UTP + N-Acetyl-D-glucosamine1-phosphate <=> PPi + UDP-N-acetylglucosamine  (cytosol)
   Genes: peg.570

3. D-Glucosamine 1-phosphate 1,6-phosphomutase, EC 5.4.2.10
   D-Glucosamine1-phosphate <=> D-Glucosamine phosphate  (cytosol)
   Genes: peg.926

Subsystem: Sialic Acid Metabolism